Reactions with no subsystem in an organism or community that the file does not name (part 1 of 5)
Subsystem of Swainston2016 - Reconstruction of human metabolic network (Recon 2.2) (WalhoutLab/eFPA), a genome-scale metabolic model of an organism or community that the file does not name. It holds 849 reactions and 174 genes.

reaction | equation | compartment | EC | gene rule | PMID
Succinyl-CoA:glycine C-succinyl-transferase(decarboxylating) EC:2.3.1.37 | glycine + H+ + succinyl-CoA(5-) <-> 2-amino-3-oxoadipic acid + coenzyme A(4-) | mitochondrion | 2.3.1.37 | HGNC:396 or HGNC:397 | -
Succinyl-CoA:glycine C-succinyl-transferase(decarboxylating) EC:2.3.1.37 | 2-amino-3-oxoadipic acid <-> 5-aminolevulinic acid + CO2 | mitochondrion | 2.3.1.37 | HGNC:396 or HGNC:397 | -
Propinol adenylate:CoA ligase (AMP-forming) Propanoate metabolism EC:6.2.1.17 | Propinol adenylate + coenzyme A(4-) <-> AMP(2-) + 2 H+ + propionyl-CoA(4-) | mitochondrion | 6.2.1.17 | HGNC:15814 or HGNC:16091 or HGNC:24723 | -
Propanoyl-CoA:(acceptor) 2,3-oxidoreductase beta-Alanine metabolism EC:1.3.3.6 EC:1.3.99.3 | propionyl-CoA(4-) + coenzyme Q10 -> acryloyl-CoA(4-) + ubiquinol-10 | mitochondrion | 1.3.99.3 | - | -
acetyl-CoA:enzyme N6-(dihydrolipoyl)lysine S-acetyltransferase Glycolysis / Gluconeogenesis / Alanine and aspartate metabolism / Pyruvate metabolism EC:2.3.1.12 | S(6)-acetyldihydrolipoamide + coenzyme A(4-) -> acetyl-CoA(4-) + dihydrolipoamide | mitochondrion | 2.3.1.12 | HGNC:2896 | -
succinyl-CoA:enzyme N6-(dihydrolipoyl)lysine S-succinyltransferase Citrate cycle (TCA cycle) EC:2.3.1.61 | dihydrolipoamide + succinyl-CoA(5-) <-> S(8)-succinyldihydrolipoamide + coenzyme A(4-) | mitochondrion | 2.3.1.61 | HGNC:2911 | -
2-oxoglutarate dehydrogenase E1 component Citrate cycle (TCA cycle) EC:1.2.4.2 | 3-carboxy-1-hydroxypropylthiamine diphosphate + lipoamide <-> S(8)-succinyldihydrolipoamide + thiamine(1+) diphosphate(1-) | mitochondrion | 1.2.4.2 | HGNC:8124 | -
2-oxoglutarate dehydrogenase E1 component Citrate cycle (TCA cycle) EC:1.2.4.2 | 2-oxoglutarate(2-) + H+ + thiamine(1+) diphosphate(1-) -> 3-carboxy-1-hydroxypropylthiamine diphosphate + CO2 | mitochondrion | 1.2.4.2 | HGNC:8124 | -
Glutaryl-CoA:dihydrolipoamide S-succinyltransferase Lysine degradation EC:2.3.1.61 | S(8)-glutaryldihydrolipoamide + coenzyme A(4-) -> dihydrolipoamide + glutaryl-CoA(5-) | mitochondrion | 2.3.1.61 | HGNC:2911 | -
(S)-2-methylbutanoyl-CoA:enzyme N6-(dihydrolipoyl)lysine S-(2-methylbutanoyl)transferase Valine, leucine and isoleucine degradation EC:2.3.1.168 | S(8)-(2-methylbutanoyl)dihydrolipoamide + coenzyme A(4-) -> 2-methylbutanoyl-CoA(4-) + dihydrolipoamide | mitochondrion | 2.3.1.168 | HGNC:2698 | -
3-methylbutanoyl-CoA:enzyme N6-(dihydrolipoyl)lysine S-(3-methylbutanoyl)transferase Valine, leucine and isoleucine degradation EC:2.3.1.168 | S(8)-(3-methylbutanoyl)dihydrolipoamide + coenzyme A(4-) -> dihydrolipoamide + isovaleryl-CoA(4-) | mitochondrion | 2.3.1.168 | HGNC:2698 | -
beta oxidation of 3''-S-hydroxy-pravastatin-CoA to tatranor-CoA derivative in hepatocytes, mitochondria | 2 coenzyme A(4-) + 2 FAD + 2 H2O + 2 NAD(1-) + 3'-S-hydroxy-pravastatin-CoA -> 2 acetyl-CoA(4-) + 2 FADH2(2-) + 2 H+ + 2 NADH(2-) + dioxygen + 3'-S-hydroxy-pravastatin-tetranor-CoA | mitochondrion | 1.1.1.211, 1.3.99.-, 2.3.1.16, 4.2.1.17 | HGNC:4801 and HGNC:4803 and HGNC:92 | -
3HPVSTETCOAitm | 3'-S-hydroxy-pravastatin-tetranor-CoA [mitochondrion] <-> 3'-S-hydroxy-pravastatin-tetranor-CoA [cytoplasm] | several | - | - | -
3HPVSTETCOAitx | 3'-S-hydroxy-pravastatin-tetranor-CoA [peroxisome] <-> 3'-S-hydroxy-pravastatin-tetranor-CoA [cytoplasm] | several | - | - | -
3HPVSTEThc | H2O + 3'-S-hydroxy-pravastatin-tetranor-CoA -> coenzyme A(4-) + H+ + 3'-S-hydroxy-pravastatin-tetranor | cytoplasm | - | - | -
efflux of 3''-S-hydroxy-pravastatin-tetranor into bile | ATP(4-) [cytoplasm] + H2O [cytoplasm] + 3'-S-hydroxy-pravastatin-tetranor [cytoplasm] -> ADP(3-) [cytoplasm] + H+ [cytoplasm] + phosphate [cytoplasm] + 3'-S-hydroxy-pravastatin-tetranor [extracellular space] | several | - | HGNC:42 or HGNC:53 or HGNC:74 | -
exit of 3''-S-hydroxy-pravastatin-tetranor into hepatic vein | 3'-S-hydroxy-pravastatin-tetranor [cytoplasm] <-> 3'-S-hydroxy-pravastatin-tetranor [extracellular space] | several | - | - | -
ATP:Sedoheptulose 7-phosphate 1-phosphotransferase EC:2.7.1.11 | ATP(4-) + sedoheptulose 7-phosphate(2-) <-> sedoheptulose 1,7-bisphosphate(4-) + ADP(3-) + H+ | cytoplasm | 2.7.1.11 | HGNC:8876 or HGNC:8877 or HGNC:8878 | -
Sedoheptulose 1,7-bisphosphate D-glyceraldehyde-3-phosphate-lyase Carbon fixation EC:4.1.2.13 | sedoheptulose 1,7-bisphosphate(4-) <-> glycerone phosphate(2-) + D-erythrose 4-phosphate(2-) | cytoplasm | 4.1.2.13 | HGNC:414 or HGNC:417 or HGNC:418 | -
UTP:Sedoheptulose 7-phosphate 1-phosphotransferase EC:2.7.1.11 | sedoheptulose 7-phosphate(2-) + UTP(4-) <-> sedoheptulose 1,7-bisphosphate(4-) + H+ + UDP(3-) | cytoplasm | 2.7.1.11 | - | -
phosphoribosylaminoimidazole carboxylase / phosphoribosylaminoimidazolesuccinocarboxamide synthase | 5-amino-1-(5-phosphonato-D-ribosyl)imidazol-3-ium + L-aspartate(1-) + ATP(4-) + CO2 <-> SAICAR(4-) + ADP(3-) + 2 H+ + phosphate | cytoplasm | - | HGNC:8587 | -
R group phosphotase 3 | fatty acid anion + ATP(4-) + coenzyme A(4-) + 4 H+ -> fatty acyl-CoA + AMP(2-) + diphosphate(3-) | cytoplasm | - | - | -
Propinol adenylate:CoA ligase (AMP-forming) Propanoate metabolism EC:6.2.1.17 EC:6.2.1.1 | Propinol adenylate + coenzyme A(4-) <-> AMP(2-) + 2 H+ + propionyl-CoA(4-) | cytoplasm | 6.2.1.17 | HGNC:15814 or HGNC:16091 or HGNC:24723 | -
CTP:N-acylneuraminate cytidylyltransferase Aminosugars metabolism EC:2.7.7.43 | N-glycoloylneuraminate + CTP(4-) <-> CMP-N-glycoloyl-beta-neuraminate(2-) + diphosphate(3-) | cytoplasm | 2.7.7.43 | HGNC:18290 | -
CMP-N-acetylneuraminate,ferrocytochrome-b5:oxygen oxidoreductase (N-acetyl-hydroxylating) Aminosugars metabolism EC:1.14.18.2 | CMP-N-acetyl-beta-neuraminate(2-) + H+ + NADH(2-) + dioxygen <-> CMP-N-glycoloyl-beta-neuraminate(2-) + H2O + NAD(1-) | cytoplasm | 1.14.18.2 | - | -
cytidine monophospho-N-acetylneuraminic acid hydroxylase  EC:1.14.18.2 | CMP-N-acetyl-beta-neuraminate(2-) + H+ + NADPH(4-) + dioxygen <-> CMP-N-glycoloyl-beta-neuraminate(2-) + H2O + NADP(3-) | cytoplasm | 1.14.18.2 | - | -
Isocitrate:NADP+ oxidoreductase (decarboxylating) Citrate cycle (TCA cycle) EC:1.1.1.42 | isocitrate(3-) + NADP(3-) <-> oxalatosuccinate(3-) + H+ + NADPH(4-) | cytoplasm | 1.1.1.42 | HGNC:5382 | -
Oxalosuccinate:NADP+ oxidoreductase (decarboxylating) Citrate cycle (TCA cycle) EC:1.1.1.42 | oxalatosuccinate(3-) + H+ -> 2-oxoglutarate(2-) + CO2 | cytoplasm | 1.1.1.42 | HGNC:5382 | -
folate transport by OAT1 | 2-oxoglutarate(2-) [cytoplasm] + folic acid [extracellular space] + sodium(1+) [extracellular space] <-> 2-oxoglutarate(2-) [extracellular space] + folic acid [cytoplasm] + sodium(1+) [cytoplasm] | several | - | HGNC:10970 | 11826280
uptake of torasemide into hepatocytes via OAT1 | 2-oxoglutarate(2-) [cytoplasm] + sodium(1+) [extracellular space] + Torasemide [extracellular space] <-> 2-oxoglutarate(2-) [extracellular space] + sodium(1+) [cytoplasm] + Torasemide [cytoplasm] | several | - | HGNC:10970 | -
acetate transport by SMCT1 | acetate [extracellular space] + sodium(1+) [extracellular space] <-> acetate [cytoplasm] + sodium(1+) [cytoplasm] | several | - | HGNC:19119 | -
Acetate:CoA ligase (AMP-forming) Pyruvate metabolism EC:6.2.1.1 | acetate + ATP(4-) + H+ -> 5'-acetylphosphoadenosine + diphosphate(3-) | cytoplasm | 6.2.1.1 | HGNC:15814 or HGNC:16091 | -
Acetyl adenylate:CoA ligase (AMP-forming) Pyruvate metabolism EC:6.2.1.1 | 5'-acetylphosphoadenosine + coenzyme A(4-) -> acetyl-CoA(4-) + AMP(2-) + H+ | cytoplasm | 6.2.1.1 | HGNC:15814 | -
acetylation of cysteine-conjugate-acetaminophen in hepatocytes | acetyl-CoA(4-) + cysteine-conjugate-acetaminophen -> coenzyme A(4-) + H+ + acetaminophen-mercapturate-conjugate/N-acetyl-cysteine-acetaminophen | cytoplasm | - | - | -
arachidonate (n-C18:1) transport by FATP | arachidonate [extracellular space] + ATP(4-) [cytoplasm] + coenzyme A(4-) [cytoplasm] -> AMP(2-) [cytoplasm] + arachidonoyl-CoA(4-) [cytoplasm] + diphosphate(3-) [cytoplasm] | several | - | HGNC:10995 or HGNC:10998 | -
arachidate transport | arachidate [extracellular space] + ATP(4-) [cytoplasm] + coenzyme A(4-) [cytoplasm] -> AMP(2-) [cytoplasm] + icosanoyl-CoA [cytoplasm] + diphosphate(3-) [cytoplasm] | several | - | HGNC:10995 or HGNC:10996 or HGNC:10997 or HGNC:10998 | -
lignocerate transport by FATP | ATP(4-) [cytoplasm] + coenzyme A(4-) [cytoplasm] + lignocerate [extracellular space] -> AMP(2-) [cytoplasm] + tetracosanoyl-CoA(4-) [cytoplasm] + diphosphate(3-) [cytoplasm] | several | - | HGNC:10995 or HGNC:10996 | -
stearate transport | ATP(4-) [cytoplasm] + coenzyme A(4-) [cytoplasm] + stearate [extracellular space] -> AMP(2-) [cytoplasm] + diphosphate(3-) [cytoplasm] + stearoyl-CoA(4-) [cytoplasm] | several | - | HGNC:10995 or HGNC:10996 or HGNC:10997 or HGNC:10998 or HGNC:11000 | -
steroyl-CoA,hydrogen-donor:oxygen oxidoreductase Polyunsaturated fatty acid biosynthesis EC:1.14.19.1 | 2 Ferrocytochrome b5 + dioxygen + stearoyl-CoA(4-) <-> 2 ferricytochrome b5 + 2 H2O + oleoyl-CoA(4-) | cytoplasm | 1.14.19.1 | HGNC:10571 or HGNC:21088 | -
steroyl-CoA,hydrogen-donor:oxygen oxidoreductase Polyunsaturated fatty acid biosynthesis EC:1.14.19.1 | 2 Ferrocytochrome b5 + dioxygen + palmitoyl-CoA(4-) <-> 2 ferricytochrome b5 + palmitoleoyl-CoA(4-) + 2 H2O | cytoplasm | 1.14.19.1 | HGNC:10571 or HGNC:21088 | -
octadecenoate transport | ATP(4-) [cytoplasm] + coenzyme A(4-) [cytoplasm] + oleate [extracellular space] -> AMP(2-) [cytoplasm] + oleoyl-CoA(4-) [cytoplasm] + diphosphate(3-) [cytoplasm] | several | - | HGNC:10995 or HGNC:10998 | -
palmitate transport by FATP | ATP(4-) [cytoplasm] + coenzyme A(4-) [cytoplasm] + palmitate [extracellular space] -> AMP(2-) [cytoplasm] + palmitoyl-CoA(4-) [cytoplasm] + diphosphate(3-) [cytoplasm] | several | - | - | -
myristate transport | ATP(4-) [cytoplasm] + coenzyme A(4-) [cytoplasm] + myristate [extracellular space] -> AMP(2-) [cytoplasm] + diphosphate(3-) [cytoplasm] + myristoyl-CoA(4-) [cytoplasm] | several | - | HGNC:10996 or HGNC:10997 or HGNC:10998 | -
3HPVSCOAhc | ATP(4-) + coenzyme A(4-) + 3'-S-hydroxy-pravastatin -> AMP(2-) + diphosphate(3-) + 3'-S-hydroxy-pravastatin-CoA | cytoplasm | - | - | -
3HPVSCOAitm | 3'-S-hydroxy-pravastatin-CoA [mitochondrion] <-> 3'-S-hydroxy-pravastatin-CoA [cytoplasm] | several | - | - | -
3HPVSCOAitx | 3'-S-hydroxy-pravastatin-CoA [cytoplasm] <-> 3'-S-hydroxy-pravastatin-CoA [peroxisome] | several | - | - | -
beta oxidation of 3''-S-hydroxy-pravastatin-CoA to tetranor-CoA in hepatocytes, peroxisomes | 2 coenzyme A(4-) + 2 H2O + 2 NAD(1-) + dioxygen + 3'-S-hydroxy-pravastatin-CoA -> 2 acetyl-CoA(4-) + 2 hydrogen peroxide + 2 H+ + 2 NADH(2-) + 3'-S-hydroxy-pravastatin-tetranor-CoA | peroxisome | 1.1.1.35, 1.3.3.6, 2.3.1.16, 4.2.1.17 | HGNC:119 and HGNC:3247 and HGNC:5213 and HGNC:82 | -
Virtual reaction/potential definition | H+ + NADH(2-) <-> 2 NADH-redox-potential + NAD(1-) | peroxisome | - | - | -
formation of deoxy-fluvastatin-dinor | coenzyme A(4-) + 3 H2O + 3 NAD(1-) + fluvastatin -> acetyl-CoA(4-) + hydrogen peroxide + 3 H+ + 3 NADH(2-) + dioxygen + deoxy-fluvastatin-dinor | peroxisome | 1.1.1.35, 1.3.3.6, 2.3.1.16, 4.2.1.17 | HGNC:119 and HGNC:3247 and HGNC:5213 and HGNC:82 | -
DEOXFVSitx | deoxy-fluvastatin-dinor [cytoplasm] <-> deoxy-fluvastatin-dinor [peroxisome] | several | - | - | -
Beta oxidation of long chain fatty acid | coenzyme A(4-) + decanoyl-CoA(4-) + H2O + NAD(1-) + dioxygen -> acetyl-CoA(4-) + hydrogen peroxide + H+ + NADH(2-) + octanoyl-CoA(4-) | peroxisome | - | (HGNC:10606 and HGNC:119 and (HGNC:3247 or HGNC:5213)) or (HGNC:119 and (HGNC:3247 or HGNC:5213) and HGNC:82) | -
Beta oxidation of long chain fatty acid | coenzyme A(4-) + H2O + NAD(1-) + NADPH(4-) + dioxygen + cis-dec-4-enoyl-CoA -> acetyl-CoA(4-) + hydrogen peroxide + NADH(2-) + NADP(3-) + octanoyl-CoA(4-) | peroxisome | - | (HGNC:10606 and HGNC:119 and HGNC:2754 and (HGNC:3247 or HGNC:5213)) or (HGNC:119 and HGNC:2754 and (HGNC:3247 or HGNC:5213) and HGNC:82) | -
Isocitrate:NADP+ oxidoreductase (decarboxylating) Citrate cycle (TCA cycle) EC:1.1.1.42 | isocitrate(3-) + NADP(3-) -> oxalatosuccinate(3-) + H+ + NADPH(4-) | peroxisome | 1.1.1.42 | HGNC:5382 | -
Oxalosuccinate:NADP+ oxidoreductase (decarboxylating) Citrate cycle (TCA cycle) EC:1.1.1.42 | oxalatosuccinate(3-) + H+ -> 2-oxoglutarate(2-) + CO2 | peroxisome | 1.1.1.42 | HGNC:5382 | -
Virtual reaction/potential definition | H+ + NADPH(4-) <-> 2 NADPH-redox-potential + NADP(3-) | peroxisome | - | - | -
Beta oxidation of fatty acid | coenzyme A(4-) + H2O + NAD(1-) + NADPH(4-) + dioxygen + c102 4Z 7Zcoa x -> acetyl-CoA(4-) + hydrogen peroxide + NADH(2-) + NADP(3-) + cis-3-octenoyl-CoA(4-) | peroxisome | - | (HGNC:10606 and HGNC:119 and HGNC:2754 and (HGNC:3247 or HGNC:5213)) or (HGNC:119 and HGNC:2754 and (HGNC:3247 or HGNC:5213) and HGNC:82) | -
Beta oxidation of long chain fatty acid | coenzyme A(4-) + H2O + NAD(1-) + NADPH(4-) + dioxygen + c163 4Z 7Z 10Zcoa x -> acetyl-CoA(4-) + hydrogen peroxide + NADH(2-) + NADP(3-) + c142 5Z 8Zcoa x | peroxisome | - | (HGNC:10606 and HGNC:119 and HGNC:2754 and (HGNC:3247 or HGNC:5213)) or (HGNC:119 and HGNC:2754 and (HGNC:3247 or HGNC:5213) and HGNC:82) | -
Beta oxidation of long chain fatty acid | coenzyme A(4-) + H2O + NAD(1-) + dioxygen + c142 5Z 8Zcoa x -> acetyl-CoA(4-) + hydrogen peroxide + H+ + NADH(2-) + c122 3Z 6Zcoa x | peroxisome | - | (HGNC:10606 and HGNC:119 and (HGNC:3247 or HGNC:5213)) or (HGNC:119 and (HGNC:3247 or HGNC:5213) and HGNC:82) | -
Beta oxidation of long chain fatty acid | coenzyme A(4-) + H2O + NAD(1-) + c122 3Z 6Zcoa x -> acetyl-CoA(4-) + H+ + NADH(2-) + cis-dec-4-enoyl-CoA | peroxisome | - | (HGNC:10606 and (HGNC:3247 or HGNC:5213)) or ((HGNC:3247 or HGNC:5213) and HGNC:82) | -
Beta oxidation of long chain fatty acid | coenzyme A(4-) + docosa-4,7,10,13,16-pentaenoyl coenzyme A + H2O + NAD(1-) + NADPH(4-) + dioxygen -> acetyl-CoA(4-) + arachidonoyl-CoA(4-) + hydrogen peroxide + NADH(2-) + NADP(3-) | peroxisome | - | (HGNC:10606 and HGNC:119 and HGNC:2754 and (HGNC:3247 or HGNC:5213)) or (HGNC:119 and HGNC:2754 and (HGNC:3247 or HGNC:5213) and HGNC:82) | -
Beta oxidation of long chain fatty acid | arachidonoyl-CoA(4-) + coenzyme A(4-) + H2O + NAD(1-) + dioxygen -> acetyl-CoA(4-) + hydrogen peroxide + H+ + NADH(2-) + c184 3Z 6Z 9Z 12Zcoa x | peroxisome | - | (HGNC:10606 and HGNC:119 and (HGNC:3247 or HGNC:5213)) or (HGNC:119 and (HGNC:3247 or HGNC:5213) and HGNC:82) | -
Beta oxidation of long chain fatty acid | coenzyme A(4-) + H2O + NAD(1-) + c184 3Z 6Z 9Z 12Zcoa x -> acetyl-CoA(4-) + H+ + NADH(2-) + c163 4Z 7Z 10Zcoa x | peroxisome | - | (HGNC:10606 and (HGNC:3247 or HGNC:5213)) or ((HGNC:3247 or HGNC:5213) and HGNC:82) | -
Beta oxidation of long chain fatty acid | coenzyme A(4-) + lauroyl-CoA(4-) + H2O + NAD(1-) + dioxygen -> acetyl-CoA(4-) + decanoyl-CoA(4-) + hydrogen peroxide + H+ + NADH(2-) | peroxisome | - | (HGNC:10606 and HGNC:119 and (HGNC:3247 or HGNC:5213)) or (HGNC:119 and (HGNC:3247 or HGNC:5213) and HGNC:82) | -
Beta oxidation of long chain fatty acid | coenzyme A(4-) + H2O + NAD(1-) + dioxygen + myristoyl-CoA(4-) -> acetyl-CoA(4-) + lauroyl-CoA(4-) + hydrogen peroxide + H+ + NADH(2-) | peroxisome | - | (HGNC:10606 and HGNC:119 and (HGNC:3247 or HGNC:5213)) or (HGNC:119 and (HGNC:3247 or HGNC:5213) and HGNC:82) | -
Beta oxidation of fatty acid | coenzyme A(4-) + H2O + NAD(1-) + dioxygen + c143 5Z 8Z 11Zcoa x -> acetyl-CoA(4-) + hydrogen peroxide + H+ + NADH(2-) + c123 3Z 6Z 9Zcoa x | peroxisome | - | (HGNC:10606 and HGNC:119 and (HGNC:3247 or HGNC:5213)) or (HGNC:119 and (HGNC:3247 or HGNC:5213) and HGNC:82) | -
Beta oxidation of fatty acid | coenzyme A(4-) + H2O + NAD(1-) + c123 3Z 6Z 9Zcoa x -> acetyl-CoA(4-) + H+ + NADH(2-) + c102 4Z 7Zcoa x | peroxisome | - | (HGNC:10606 and (HGNC:3247 or HGNC:5213)) or ((HGNC:3247 or HGNC:5213) and HGNC:82) | -
Beta oxidation of long chain fatty acid | coenzyme A(4-) + H2O + NAD(1-) + dioxygen + palmitoyl-CoA(4-) -> acetyl-CoA(4-) + hydrogen peroxide + H+ + NADH(2-) + myristoyl-CoA(4-) | peroxisome | - | (HGNC:10606 and HGNC:119 and (HGNC:3247 or HGNC:5213)) or (HGNC:119 and (HGNC:3247 or HGNC:5213) and HGNC:82) | -
Beta oxidation of fatty acid | coenzyme A(4-) [peroxisome] + H2O [peroxisome] + NAD(1-) [peroxisome] + NADPH(4-) [mitochondrion] + dioxygen [peroxisome] + c164 4Z 7Z 10Z 13Zcoa x [peroxisome] -> acetyl-CoA(4-) [peroxisome] + hydrogen peroxide [peroxisome] + NADH(2-) [peroxisome] + NADP(3-) [peroxisome] + c143 5Z 8Z 11Zcoa x [peroxisome] | several | - | (HGNC:10606 and HGNC:119 and HGNC:2754 and (HGNC:3247 or HGNC:5213)) or (HGNC:119 and HGNC:2754 and (HGNC:3247 or HGNC:5213) and HGNC:82) | -
Beta oxidation of long chain fatty acid | coenzyme A(4-) + H2O + gamma-linolenoyl-CoA(4-) + NAD(1-) + dioxygen -> acetyl-CoA(4-) + hydrogen peroxide + H+ + NADH(2-) + c163 4Z 7Z 10Zcoa x | peroxisome | - | (HGNC:10606 and HGNC:119 and (HGNC:3247 or HGNC:5213)) or (HGNC:119 and (HGNC:3247 or HGNC:5213) and HGNC:82) | -
Beta oxidation of fatty acid | coenzyme A(4-) + H2O + NAD(1-) + dioxygen + (6Z,9Z,12Z,15Z)-octadecatetraenoyl-CoA(4-) -> acetyl-CoA(4-) + hydrogen peroxide + H+ + NADH(2-) + c164 4Z 7Z 10Z 13Zcoa x | peroxisome | - | (HGNC:10606 and HGNC:119 and (HGNC:3247 or HGNC:5213)) or (HGNC:119 and (HGNC:3247 or HGNC:5213) and HGNC:82) | -
Beta oxidation of long chain fatty acid | coenzyme A(4-) + H2O + NAD(1-) + dioxygen + (11Z)-eicosenoyl-CoA(4-) -> acetyl-CoA(4-) + hydrogen peroxide + H+ + NADH(2-) + oleoyl-CoA(4-) | peroxisome | - | (HGNC:10606 and HGNC:119 and (HGNC:3247 or HGNC:5213)) or (HGNC:119 and (HGNC:3247 or HGNC:5213) and HGNC:82) | -
Beta oxidation of fatty acid | coenzyme A(4-) + H2O + NAD(1-) + dioxygen + (5Z,8Z,11Z,14Z,17Z)-icosapentaenoyl-CoA(4-) -> acetyl-CoA(4-) + hydrogen peroxide + H+ + NADH(2-) + c185 3Z 6Z 9Z 12Z 15Zcoa x | peroxisome | - | (HGNC:10606 and HGNC:119 and (HGNC:3247 or HGNC:5213)) or (HGNC:119 and (HGNC:3247 or HGNC:5213) and HGNC:82) | -
Beta oxidation of fatty acid | coenzyme A(4-) + H2O + NAD(1-) + c185 3Z 6Z 9Z 12Z 15Zcoa x -> acetyl-CoA(4-) + H+ + NADH(2-) + c164 4Z 7Z 10Z 13Zcoa x | peroxisome | - | (HGNC:10606 and (HGNC:3247 or HGNC:5213)) or ((HGNC:3247 or HGNC:5213) and HGNC:82) | -
Beta oxidation of long chain fatty acid | coenzyme A(4-) + behenoyl-CoA(4-) + H2O + NAD(1-) + dioxygen -> acetyl-CoA(4-) + icosanoyl-CoA + hydrogen peroxide + 4 H+ + NADH(2-) | peroxisome | - | (HGNC:10606 and HGNC:119 and (HGNC:3247 or HGNC:5213)) or (HGNC:119 and (HGNC:3247 or HGNC:5213) and HGNC:82) | -
Beta oxidation of long chain fatty acid | coenzyme A(4-) + H2O + NAD(1-) + dioxygen + erucoyl-CoA(4-) -> acetyl-CoA(4-) + hydrogen peroxide + H+ + NADH(2-) + (11Z)-eicosenoyl-CoA(4-) | peroxisome | - | (HGNC:10606 and HGNC:119 and (HGNC:3247 or HGNC:5213)) or (HGNC:119 and (HGNC:3247 or HGNC:5213) and HGNC:82) | -
Beta oxidation of long chain fatty acid | coenzyme A(4-) + H2O + NAD(1-) + (15Z)-tetracosenoyl-CoA(4-) + dioxygen -> acetyl-CoA(4-) + hydrogen peroxide + H+ + NADH(2-) + erucoyl-CoA(4-) | peroxisome | - | (HGNC:10606 and HGNC:119 and (HGNC:3247 or HGNC:5213)) or (HGNC:119 and (HGNC:3247 or HGNC:5213) and HGNC:82) | -
Peroxisomal lumped long chain fatty acid oxidation | coenzyme A(4-) + H2O + NAD(1-) + dioxygen + pristanoyl-CoA -> hydrogen peroxide + H+ + NADH(2-) + propionyl-CoA(4-) + c13 trimethylcoa x | peroxisome | - | (HGNC:10606 and HGNC:121 and HGNC:2754 and (HGNC:3247 or HGNC:5213)) or (HGNC:121 and HGNC:2754 and (HGNC:3247 or HGNC:5213) and HGNC:82) | -
Peroxisomal lumped long chain fatty acid oxidation | coenzyme A(4-) + H2O + NAD(1-) + dioxygen + c13 trimethylcoa x -> acetyl-CoA(4-) + hydrogen peroxide + H+ + NADH(2-) + c11 trimethylcoa x | peroxisome | - | (HGNC:10606 and HGNC:121 and HGNC:2754 and (HGNC:3247 or HGNC:5213)) or (HGNC:121 and HGNC:2754 and (HGNC:3247 or HGNC:5213) and HGNC:82) | -
Peroxisomal lumped long chain fatty acid oxidation | coenzyme A(4-) + H2O + NAD(1-) + dioxygen + c11 trimethylcoa x -> 4,8 dimethylnonanoyl-CoA + hydrogen peroxide + H+ + NADH(2-) + propionyl-CoA(4-) | peroxisome | - | (HGNC:10606 and HGNC:121 and HGNC:2754 and (HGNC:3247 or HGNC:5213)) or (HGNC:121 and HGNC:2754 and (HGNC:3247 or HGNC:5213) and HGNC:82) | -
FVSCOAhc | ATP(4-) + coenzyme A(4-) + fluvastatin -> AMP(2-) + H+ + diphosphate(3-) + fluvastatin-CoA form | cytoplasm | - | - | -
FVSCOAitx | fluvastatin-CoA form [cytoplasm] <-> fluvastatin-CoA form [peroxisome] | several | - | - | -
fatty-acid--CoA ligase (decanoate, n-C10:0) | ATP(4-) + coenzyme A(4-) + decanoate -> AMP(2-) + decanoyl-CoA(4-) + diphosphate(3-) | cytoplasm | - | - | -
fatty-acid--CoA ligase (dodecanoate, n-C12:0) | ATP(4-) + coenzyme A(4-) + dodecanoate -> AMP(2-) + lauroyl-CoA(4-) + diphosphate(3-) | cytoplasm | - | - | -
fatty-acid--CoA ligase (hexanoate, n-C6:0) | ATP(4-) + coenzyme A(4-) + hexanoate -> AMP(2-) + hexanoyl-CoA(4-) + diphosphate(3-) | cytoplasm | - | - | -
efflux of acetaminophen-mercapturate-conjugate from enterocytes into portal blood | ATP(4-) [cytoplasm] + H2O [cytoplasm] + acetaminophen-mercapturate-conjugate/N-acetyl-cysteine-acetaminophen [cytoplasm] -> ADP(3-) [cytoplasm] + H+ [cytoplasm] + phosphate [cytoplasm] + acetaminophen-mercapturate-conjugate/N-acetyl-cysteine-acetaminophen [extracellular space] | several | - | HGNC:54 | -
uptake of acetaminophen-mercapturate-conjugate by the hepatocytes | ATP(4-) [cytoplasm] + H2O [cytoplasm] + acetaminophen-mercapturate-conjugate/N-acetyl-cysteine-acetaminophen [extracellular space] -> ADP(3-) [cytoplasm] + H+ [cytoplasm] + phosphate [cytoplasm] + acetaminophen-mercapturate-conjugate/N-acetyl-cysteine-acetaminophen [cytoplasm] | several | - | HGNC:54 | -
betaine transport by BGT | chloride [extracellular space] + glycine betaine [extracellular space] + sodium(1+) [extracellular space] <-> chloride [cytoplasm] + glycine betaine [cytoplasm] + sodium(1+) [cytoplasm] | several | - | HGNC:11045 | -
chloride transport by CFTR | chloride [cytoplasm] <-> chloride [extracellular space] | several | - | HGNC:1884 | -
alanine transport by B0AT3 | L-alanine [extracellular space] + chloride [extracellular space] + sodium(1+) [extracellular space] -> L-alanine [cytoplasm] + chloride [cytoplasm] + sodium(1+) [cytoplasm] | several | - | HGNC:26441 and HGNC:29437 | -
protein component of biomass | 0.71619 L-alanine + 0.508867 L-argininium(1+) + 0.395779 L-asparagine + 0.499448 L-aspartate(1-) + 29.2504 ATP(4-) + 0.0659646 L-cysteine + 0.461756 L-glutamine + 0.546558 L-glutamate(1-) + 0.7633 glycine + 29.2504 H2O + 0.179051 L-histidine + 0.405212 L-isoleucine + 0.77272 L-leucine + 0.838683 L-lysinium(1+) + 0.216742 L-methionine + 0.367521 L-phenylalanine + 0.584249 L-proline + 0.555992 L-serine + 0.442904 L-threonine + 0.018847 L-tryptophan + 0.226161 L-tyrosine + 0.499448 L-valine -> 29.2504 ADP(3-) + 29.2504 H+ + 29.2504 phosphate + protein component of biomass | cytoplasm | - | - | -
Generic human biomass reaction | 0.706 protein component of biomass + 0.014 DNA component of biomass + 0.058 RNA component of biomass + 0.071 carbohydrate component of biomass + 0.097 lipid component of biomass + 0.054 other component of biomass -> | cytoplasm | - | - | -
transport of alanine  via PAT4 | L-alanine [extracellular space] <-> L-alanine [cytoplasm] | several | - | HGNC:19660 | -
GABA transport by BGT | gamma-aminobutyric acid [extracellular space] + chloride [extracellular space] + sodium(1+) [extracellular space] <-> gamma-aminobutyric acid [cytoplasm] + chloride [cytoplasm] + sodium(1+) [cytoplasm] | several | - | HGNC:11045 | -
L-Histidine:4-aminobutanoate ligase (AMP-forming) Urea cycle and metabolism of amino groups EC:6.3.2.11 | gamma-aminobutyric acid + ATP(4-) + L-histidine -> Homocarnosine + AMP(2-) + H+ + diphosphate(3-) | cytoplasm | 6.3.2.11 | HGNC:29268 | -
alpha-Aminobutyryl histidine hydrolase Urea cycle and metabolism of amino groups EC:3.4.13.3 | Homocarnosine + H2O -> gamma-aminobutyric acid + L-histidine | cytoplasm | 3.4.13.3 | - | -
uptake of Losartan-E3174 into hepatocytes | chloride [cytoplasm] + Losartan-E3174/ losartan-M6 [extracellular space] <-> chloride [extracellular space] + Losartan-E3174/ losartan-M6 [cytoplasm] | several | - | - | -
arginine transport by B0AT3 | L-argininium(1+) [extracellular space] + chloride [extracellular space] + sodium(1+) [extracellular space] -> L-argininium(1+) [cytoplasm] + chloride [cytoplasm] + sodium(1+) [cytoplasm] | several | - | HGNC:26441 and HGNC:29437 | -
uptake of Losartan-N2-glucuronide / Losartan-M7 into hepatocytes | chloride [cytoplasm] + Losartan-N2-glucuronide / Losartan-M7 [extracellular space] <-> chloride [extracellular space] + Losartan-N2-glucuronide / Losartan-M7 [cytoplasm] | several | - | - | -
asparagine transport by B0AT3 | L-asparagine [extracellular space] + chloride [extracellular space] + sodium(1+) [extracellular space] -> L-asparagine [cytoplasm] + chloride [cytoplasm] + sodium(1+) [cytoplasm] | several | - | HGNC:26441 and HGNC:29437 | -
uptake of losartan via antiport into enterocytes | chloride [cytoplasm] + Losartan [extracellular space] <-> chloride [extracellular space] + Losartan [cytoplasm] | several | - | - | -
carnitine transport by ATB0 | chloride [extracellular space] + (R)-carnitine [extracellular space] + 2 sodium(1+) [extracellular space] -> chloride [cytoplasm] + (R)-carnitine [cytoplasm] + 2 sodium(1+) [cytoplasm] | several | - | HGNC:11047 | -
efflux of Torasemide-M1 into hepatic vein | chloride [extracellular space] + Torasemide-M1 [cytoplasm] <-> chloride [cytoplasm] + Torasemide-M1 [extracellular space] | several | - | - | -
efflux of Torasemide-M3 into hepatic vein | chloride [extracellular space] + Torasemide-M3 [cytoplasm] <-> chloride [cytoplasm] + Torasemide-M3 [extracellular space] | several | - | - | -
efflux of Torasemide-M5 into hepatic vein | chloride [extracellular space] + Torasemide-M5 [cytoplasm] <-> chloride [cytoplasm] + Torasemide-M5 [extracellular space] | several | - | - | -
efflux of Torasemide into hepatic vein | chloride [extracellular space] + Torasemide [cytoplasm] <-> chloride [cytoplasm] + Torasemide [extracellular space] | several | - | - | -
uptake of torasemide into enterocytes via antiport | hydrogencarbonate [cytoplasm] + Torasemide [extracellular space] <-> hydrogencarbonate [extracellular space] + Torasemide [cytoplasm] | several | - | - | -
Carbonic acid hydro-lyase Nitrogen metabolism EC:4.2.1.1 | H+ + hydrogencarbonate <-> CO2 + H2O | extracellular space | 4.2.1.1 | HGNC:1368 or HGNC:1371 or HGNC:1372 or HGNC:1373 or HGNC:1375 or HGNC:1380 or HGNC:1381 or HGNC:1382 or HGNC:1383 or HGNC:14914 | -
folate transport by OATP | folic acid [extracellular space] + hydrogencarbonate [cytoplasm] <-> folic acid [cytoplasm] + hydrogencarbonate [extracellular space] | several | - | HGNC:10956 or HGNC:10959 | 9334206
folate transport by ABCA11 | ATP(4-) [cytoplasm] + folic acid [cytoplasm] + H2O [cytoplasm] -> ADP(3-) [cytoplasm] + folic acid [extracellular space] + H+ [cytoplasm] + phosphate [cytoplasm] | several | - | HGNC:14639 or HGNC:45 or HGNC:51 or HGNC:53 or HGNC:55 or HGNC:56 or HGNC:74 | -
folate transport by OATS | folic acid [extracellular space] + sulfate [cytoplasm] <-> folic acid [cytoplasm] + sulfate [extracellular space] | several | - | HGNC:10971 or HGNC:10972 or HGNC:18120 | 12852262
uptake of 2-hydroxy-atorvastatin-acid into hepatocytes | hydrogencarbonate [cytoplasm] + 2-hydroxy-atorvastatin-acid / ortho-hydroxy-atorvastatin acid [extracellular space] <-> hydrogencarbonate [extracellular space] + 2-hydroxy-atorvastatin-acid / ortho-hydroxy-atorvastatin acid [cytoplasm] | several | - | HGNC:10959 or HGNC:10962 | -
conversion of 2-hydroxy-atorvastatin-acid to its lactone form in hepatocytes | ATP(4-) + 2-hydroxy-atorvastatin-acid / ortho-hydroxy-atorvastatin acid -> AMP(2-) + diphosphate(3-) + 2-hydroxy-atorvastatin-lactone / ortho-hydroxy-atorvastatin lactone | cytoplasm | - | - | -
conversion of 2-hydroxy-atorvastatin-lactone to its acid form in hepatocytes | H2O + 2-hydroxy-atorvastatin-lactone / ortho-hydroxy-atorvastatin lactone -> H+ + 2-hydroxy-atorvastatin-acid / ortho-hydroxy-atorvastatin acid | cytoplasm | 3.1.1.2 | HGNC:9206 | -
efflux of 2-hydroxy-atorvastatin-acid into bile | ATP(4-) [cytoplasm] + H2O [cytoplasm] + 2-hydroxy-atorvastatin-acid / ortho-hydroxy-atorvastatin acid [cytoplasm] -> ADP(3-) [cytoplasm] + H+ [cytoplasm] + phosphate [cytoplasm] + 2-hydroxy-atorvastatin-acid / ortho-hydroxy-atorvastatin acid [extracellular space] | several | - | HGNC:40 or HGNC:53 | -
efflux of 2-hydroxy-atorvastatin-acid into portal blood | 2-hydroxy-atorvastatin-acid / ortho-hydroxy-atorvastatin acid [cytoplasm] <-> 2-hydroxy-atorvastatin-acid / ortho-hydroxy-atorvastatin acid [extracellular space] | several | - | - | -
2HATVACIDitr | 2-hydroxy-atorvastatin-acid / ortho-hydroxy-atorvastatin acid [endoplasmic reticulum] <-> 2-hydroxy-atorvastatin-acid / ortho-hydroxy-atorvastatin acid [cytoplasm] | several | - | - | -
efflux of 2-hydroxy-atorvastatin-lactone into bile | ATP(4-) [cytoplasm] + H2O [cytoplasm] + 2-hydroxy-atorvastatin-lactone / ortho-hydroxy-atorvastatin lactone [cytoplasm] -> ADP(3-) [cytoplasm] + H+ [cytoplasm] + phosphate [cytoplasm] + 2-hydroxy-atorvastatin-lactone / ortho-hydroxy-atorvastatin lactone [extracellular space] | several | - | HGNC:40 or HGNC:53 | -
efflux of 2-hydroxy-atorvastatin-lactone into portal blood | 2-hydroxy-atorvastatin-lactone / ortho-hydroxy-atorvastatin lactone [cytoplasm] <-> 2-hydroxy-atorvastatin-lactone / ortho-hydroxy-atorvastatin lactone [extracellular space] | several | - | - | -
uptake of 2-hydroxy-atorvastatin-lactone into hepatocytes | hydrogencarbonate [cytoplasm] + 2-hydroxy-atorvastatin-lactone / ortho-hydroxy-atorvastatin lactone [extracellular space] <-> hydrogencarbonate [extracellular space] + 2-hydroxy-atorvastatin-lactone / ortho-hydroxy-atorvastatin lactone [cytoplasm] | several | - | HGNC:10959 or HGNC:10962 | -
uptake of 3''-alpha-5''-beta-dihydroxy pravastatin by hepatocytes | hydrogencarbonate [cytoplasm] + 3'-alpha,5'beta-dihydroxy-pravastatin / 3'-alpha5'beta6'beta-trihydroxy pravastatin [extracellular space] <-> hydrogencarbonate [extracellular space] + 3'-alpha,5'beta-dihydroxy-pravastatin / 3'-alpha5'beta6'beta-trihydroxy pravastatin [cytoplasm] | several | - | HGNC:10959 or HGNC:10962 | -
3''-alpha-5''-beta-dihydroxy pravastatin exit into portal blood | 3'-alpha,5'beta-dihydroxy-pravastatin / 3'-alpha5'beta6'beta-trihydroxy pravastatin [cytoplasm] <-> 3'-alpha,5'beta-dihydroxy-pravastatin / 3'-alpha5'beta6'beta-trihydroxy pravastatin [extracellular space] | several | - | - | -
35DHPVSitr | 3'-alpha,5'beta-dihydroxy-pravastatin / 3'-alpha5'beta6'beta-trihydroxy pravastatin [endoplasmic reticulum] <-> 3'-alpha,5'beta-dihydroxy-pravastatin / 3'-alpha5'beta6'beta-trihydroxy pravastatin [cytoplasm] | several | - | - | -
uptake of 3''-hydroxy pravastatin by hepatocytes | hydrogencarbonate [cytoplasm] + 3'-S-hydroxy-pravastatin [extracellular space] <-> hydrogencarbonate [extracellular space] + 3'-S-hydroxy-pravastatin [cytoplasm] | several | - | HGNC:10959 or HGNC:10962 | -
efflux of 3''-S-hydroxy-pravastatin into bile | ATP(4-) [cytoplasm] + H2O [cytoplasm] + 3'-S-hydroxy-pravastatin [cytoplasm] -> ADP(3-) [cytoplasm] + H+ [cytoplasm] + phosphate [cytoplasm] + 3'-S-hydroxy-pravastatin [extracellular space] | several | - | HGNC:42 or HGNC:53 or HGNC:74 | -
3''-hydroxy pravastatin exit into portal blood | 3'-S-hydroxy-pravastatin [cytoplasm] <-> 3'-S-hydroxy-pravastatin [extracellular space] | several | - | - | -
3HPVSitr | 3'-S-hydroxy-pravastatin [endoplasmic reticulum] <-> 3'-S-hydroxy-pravastatin [cytoplasm] | several | - | - | -
uptake of 3''-alpha-iso-pravastatin by hepatocytes | hydrogencarbonate [cytoplasm] + 3-alpha-iso-pravastatin [extracellular space] <-> hydrogencarbonate [extracellular space] + 3-alpha-iso-pravastatin [cytoplasm] | several | - | HGNC:10959 or HGNC:10962 | -
efflux of 3-alpha-iso-pravastatin into bile | ATP(4-) [cytoplasm] + H2O [cytoplasm] + 3-alpha-iso-pravastatin [cytoplasm] -> ADP(3-) [cytoplasm] + H+ [cytoplasm] + phosphate [cytoplasm] + 3-alpha-iso-pravastatin [extracellular space] | several | - | HGNC:42 or HGNC:53 or HGNC:74 | -
3''-alpha-iso-pravastatin exit into portal blood | 3-alpha-iso-pravastatin [cytoplasm] <-> 3-alpha-iso-pravastatin [extracellular space] | several | - | - | -
3ISPVSitr | 3-alpha-iso-pravastatin [endoplasmic reticulum] <-> 3-alpha-iso-pravastatin [cytoplasm] | several | - | - | -
uptake of 4-hydroxy-atorvastatin-acid into hepatocytes | hydrogencarbonate [cytoplasm] + 4-hydroxy-atorvastatin-acid / para-hydroxy-atorvastatin acid [extracellular space] <-> hydrogencarbonate [extracellular space] + 4-hydroxy-atorvastatin-acid / para-hydroxy-atorvastatin acid [cytoplasm] | several | - | HGNC:10959 or HGNC:10962 | -
efflux of 4-hydroxy-atorvastatin-acid into bile | ATP(4-) [cytoplasm] + H2O [cytoplasm] + 4-hydroxy-atorvastatin-acid / para-hydroxy-atorvastatin acid [cytoplasm] -> ADP(3-) [cytoplasm] + H+ [cytoplasm] + phosphate [cytoplasm] + 4-hydroxy-atorvastatin-acid / para-hydroxy-atorvastatin acid [extracellular space] | several | - | HGNC:40 or HGNC:53 | -
efflux of 4-hydroxy-atorvastatin-acid into portal blood | 4-hydroxy-atorvastatin-acid / para-hydroxy-atorvastatin acid [cytoplasm] <-> 4-hydroxy-atorvastatin-acid / para-hydroxy-atorvastatin acid [extracellular space] | several | - | - | -
conversion of 4-hydroxy-atorvastatin-lactone to its acid form in hepatocytes | ATP(4-) + 4-hydroxy-atorvastatin-acid / para-hydroxy-atorvastatin acid -> AMP(2-) + diphosphate(3-) + 4-hydroxy-atorvastatin-lactone / para-hydroxy-atorvastatin lactone | cytoplasm | - | - | -
conversion of 4-hydroxy-atorvastatin-lactone to its acid form in hepatocytes | H2O + 4-hydroxy-atorvastatin-lactone / para-hydroxy-atorvastatin lactone -> H+ + 4-hydroxy-atorvastatin-acid / para-hydroxy-atorvastatin acid | cytoplasm | 3.1.1.2 | HGNC:9206 | -
4HATVACIDitr | 4-hydroxy-atorvastatin-acid / para-hydroxy-atorvastatin acid [endoplasmic reticulum] <-> 4-hydroxy-atorvastatin-acid / para-hydroxy-atorvastatin acid [cytoplasm] | several | - | - | -
efflux of 4-hydroxy-atorvastatin-lactone into bile | ATP(4-) [cytoplasm] + H2O [cytoplasm] + 4-hydroxy-atorvastatin-lactone / para-hydroxy-atorvastatin lactone [cytoplasm] -> ADP(3-) [cytoplasm] + H+ [cytoplasm] + phosphate [cytoplasm] + 4-hydroxy-atorvastatin-lactone / para-hydroxy-atorvastatin lactone [extracellular space] | several | - | HGNC:40 or HGNC:53 | -
efflux of 4-hydroxy-atorvastatin-lactone into portal blood | 4-hydroxy-atorvastatin-lactone / para-hydroxy-atorvastatin lactone [cytoplasm] <-> 4-hydroxy-atorvastatin-lactone / para-hydroxy-atorvastatin lactone [extracellular space] | several | - | - | -
uptake of 4-hydroxy-atorvastatin-lactone into hepatocytes | hydrogencarbonate [cytoplasm] + 4-hydroxy-atorvastatin-lactone / para-hydroxy-atorvastatin lactone [extracellular space] <-> hydrogencarbonate [extracellular space] + 4-hydroxy-atorvastatin-lactone / para-hydroxy-atorvastatin lactone [cytoplasm] | several | - | HGNC:10959 or HGNC:10962 | -
4HATVLACitr | 4-hydroxy-atorvastatin-lactone / para-hydroxy-atorvastatin lactone [endoplasmic reticulum] <-> 4-hydroxy-atorvastatin-lactone / para-hydroxy-atorvastatin lactone [cytoplasm] | several | - | - | -
uptake of 6''-epi-pravastatin by hepatocytes | hydrogencarbonate [cytoplasm] + 6-epipravastatin [extracellular space] <-> hydrogencarbonate [extracellular space] + 6-epipravastatin [cytoplasm] | several | - | HGNC:10959 or HGNC:10962 | -
efflux of 6-epipravastatin into bile | ATP(4-) [cytoplasm] + H2O [cytoplasm] + 6-epipravastatin [cytoplasm] -> ADP(3-) [cytoplasm] + H+ [cytoplasm] + phosphate [cytoplasm] + 6-epipravastatin [extracellular space] | several | - | HGNC:42 or HGNC:53 or HGNC:74 | -
6''-epi-pravastatin exit into portal blood | 6-epipravastatin [cytoplasm] <-> 6-epipravastatin [extracellular space] | several | - | - | -
uptake of atorvastatin by enterocytes | hydrogencarbonate [cytoplasm] + atorvastatin-acid [extracellular space] <-> hydrogencarbonate [extracellular space] + atorvastatin-acid [cytoplasm] | several | - | HGNC:10962 | -
uptake of atorvastatin by enterocytes by MCT1 | H+ [extracellular space] + atorvastatin-acid [extracellular space] <-> H+ [cytoplasm] + atorvastatin-acid [cytoplasm] | several | - | HGNC:10922 | -